filtered-Reactions.tbl (DriesClose/Validation-PaRMMoSaHN): linamarin degradation
Organism: an organism or community that the file does not name
15 reactions and 1 gene.

1. cellobiose glucohydrolase, EC 3.2.1.21
   H2O + CELB -> 2 beta-D-Glucose  (cytosol)
   Genes: KMAKEL_02920

2. cellobiose glucohydrolase, EC 3.2.1.21
   H2O + CELB -> 2 D-Glucose  (cytosol)
   Genes: KMAKEL_02920

3. beta-glucosidase (methyl-alpha-D-glucoside), EC 3.2.1.21
   H2O + alpha-Methyl-D-glucoside <-> D-Glucose + Methanol  (cytosol)
   Genes: KMAKEL_02920

4. beta-glucosidase, EC 3.2.1.21
   H2O + beta-Methylglucoside <-> D-Glucose + Methanol  (cytosol)
   Genes: KMAKEL_02920

5. beta-D-Glucosyl-2-coumarinate glucohydrolase, EC 3.2.1.21
   H2O + beta-D-Glucosyl-2-coumarinate -> D-Glucose + 2-Coumarinate  (cytosol)
   Genes: KMAKEL_02920

6. D-Glucoside glucohydrolase, EC 3.2.1.21
   H2O + D-Glucoside -> D-Glucose + ROH  (cytosol)
   Genes: KMAKEL_02920

7. Cyanoglycoside glucohydrolase, EC 3.2.1.21
   H2O + Cyanoglycoside -> D-Glucose + Cyanohydrin  (cytosol)
   Genes: KMAKEL_02920

8. cellobiose glucohydrolase, EC 3.2.1.21
   H2O + beta-Cellobiose -> 2 beta-D-Glucose  (cytosol)
   Genes: KMAKEL_02920

9. cellobiose glucohydrolase, EC 3.2.1.21
   H2O + alpha-Cellobiose -> 2 ALPHA-D-GLUCOSE  (cytosol)
   Genes: KMAKEL_02920

10. Cyanoglycoside glucohydrolase, EC 3.2.1.21
   H2O + Cyanoglycoside -> beta-D-Glucose + Cyanohydrin  (cytosol)
   Genes: KMAKEL_02920

11. Cyanoglycoside glucohydrolase, EC 3.2.1.21
   H2O + Cyanoglycoside -> Cyanohydrin + ALPHA-D-GLUCOSE  (cytosol)
   Genes: KMAKEL_02920

12. beta-D-Glucosyl-2-coumarinate glucohydrolase, EC 3.2.1.21
   H2O + beta-D-Glucosyl-2-coumarinate -> beta-D-Glucose + 2-Coumarinate  (cytosol)
   Genes: KMAKEL_02920

13. beta-D-Glucosyl-2-coumarinate glucohydrolase, EC 3.2.1.21
   H2O + beta-D-Glucosyl-2-coumarinate -> 2-Coumarinate + ALPHA-D-GLUCOSE  (cytosol)
   Genes: KMAKEL_02920

14. 1,4-beta-D-Glucan glucohydrolase, EC 3.2.1.21
   H2O + Cellulose -> beta-D-Glucose  (cytosol)
   Genes: KMAKEL_02920

15. Extracellular cellulose degradation, EC 3.2.1.21
   499 H2O + Cellulose-e0 -> 500 D-Glucose  (extracellular space)
   Genes: KMAKEL_02920